Path2Models BMID000000142148: Propanoate metabolism
Organism: Shewanella putrefaciens (strain 200)
19 reactions and 16 genes.
The model assigns no subsystems; reactions are grouped by the KEGG pathway of their KEGG reaction, so a group may be only a fragment of its pathway. Arrows are two-way because the pipeline did not curate directions.

1. Acetyl-CoA:acetyl-CoA C-acetyltransferase (MNXR341_i), EC 2.3.1.16, 2.3.1.9
   CoA + acetoacetyl-CoA(4-) ⇌ 2 acetyl-CoA(4-)  (intracellular)
   Genes: Sput200_1412
   KEGG R00238

2. 3-Oxopropanoate:NAD+ oxidoreductase (decarboxylating, CoA-acetylating) (MNXR3607_i), EC 1.2.1.-, 1.2.1.18, 1.2.1.27
   CoA + 3-oxopropanoate + NAD(+) ⇌ NADH(2-) + CO(2) + acetyl-CoA(4-)  (intracellular)
   Genes: Sput200_1084 or Sput200_1413
   KEGG R00705

3. 3-Oxopropanoate:NADP+ oxidoreductase (decarboxylating, CoA-acetylating) (MNXR5704_i), EC 1.2.1.-, 1.2.1.18
   CO(2) + acetyl-CoA(4-) + NADPH ⇌ CoA + 3-oxopropanoate + NADP(+)  (intracellular)
   Genes: Sput200_1084 or Sput200_1413
   KEGG R00706

4. L-Alanine:3-oxopropanoate aminotransferase (MNXR738_i), EC 2.6.1.18
   3-oxopropanoate + L-alanine zwitterion ⇌ beta-alanine zwitterion + pyruvate  (intracellular)
   Genes: Sput200_1085
   KEGG R00907

5. beta-alanine:2-oxoglutarate aminotransferase (MNXR32735_i), EC 2.6.1.19, 2.6.1.55
   3-oxopropanoate + L-glutamate ⇌ beta-alanine zwitterion + 2-oxoglutarate  (intracellular)
   Genes: Sput200_1085
   KEGG R00908

6. (2S,3R)-3-hydroxybutane-1,2,3-tricarboxylate pyruvate-lyase (succinate-forming) (MNXR3442_i), EC 4.1.3.30
   pyruvate + succinate(2-) ⇌ (2S,3R)-3-hydroxybutane-1,2,3-tricarboxylate  (intracellular)
   Genes: Sput200_3656
   KEGG R00409

7. (2S,3R)-3-Hydroxybutane-1,2,3-tricarboxylate hydro-lyase (MNXR3548_i), EC 4.2.1.99
   (2S,3R)-3-hydroxybutane-1,2,3-tricarboxylate ⇌ (Z)-but-2-ene-1,2,3-tricarboxylate + H2O  (intracellular)
   Genes: Sput200_3547
   KEGG R04425

8. 3-oxopropanoate:NADP+ oxidoreductase (CoA-malonylating) (MNXR8994_i), EC 1.2.1.-, 1.2.1.18, 1.2.1.75
   H(+) + malonyl-CoA(5-) + NADPH ⇌ CoA + 3-oxopropanoate + NADP(+)  (intracellular)
   Genes: Sput200_1084 or Sput200_1413
   KEGG R00740

9. (S)-Methylmalonate semialdehyde:NAD+ oxidoreductase (CoA-propanoylating) (MNXR3609_i), EC 1.2.1.27
   CoA + NAD(+) + (S)-methylmalonate semialdehyde ⇌ NADH(2-) + CO(2) + propionyl-CoA(4-)  (intracellular)
   Genes: Sput200_1084 or Sput200_1413
   KEGG R00935

10. 3-Oxopropanoate:NAD+ oxidoreductase (decarboxylating, CoA-acetylating) (MNXR15324_i), EC 1.2.1.18
   H(+) + NADH(2-) + (R)-methylmalonyl-CoA(5-) ⇌ CoA + NAD(+) + (S)-methylmalonate semialdehyde  (intracellular)
   Genes: Sput200_1084 or Sput200_1413
   KEGG R03381

11. propanoyl-CoA:phosphate propanoyltransferase (MNXR4501_i), EC 2.3.1.8, 2.3.1.n10
   CoA + propanoyl phosphate ⇌ propionyl-CoA(4-) + phosphate  (intracellular)
   Genes: Sput200_2409
   KEGG R00921

12. propanoyl-CoA:formate C-propanoyltransferase (MNXR3938_i), EC 2.3.1.54
   formate + propionyl-CoA(4-) ⇌ CoA + 2-oxobutanoate  (intracellular)
   Genes: Sput200_2405
   KEGG R06987

13. Propionyladenylate:CoA propionyltransferase (MNXR5630_i), EC 6.2.1.1, 6.2.1.17
   H(+) + AMP + propionyl-CoA(4-) ⇌ CoA + propanoyl-AMP(1-)  (intracellular)
   Genes: Sput200_1745 or Sput200_2375
   KEGG R00926

14. ATP:propanoate adenylyltransferase (MNXR5887_i), EC 2.8.3.1, 6.2.1.1, 6.2.1.17
   H(+) + ATP + propionate ⇌ diphosphate(3-) + propanoyl-AMP(1-)  (intracellular)
   Genes: Sput200_1745 or Sput200_2375
   KEGG R01354

15. propanoyl-CoA:oxaloacetate C-propanoyltransferase (thioester-hydrolysing, 1-carboxyethyl-forming) (MNXR3444_i), EC 2.3.3.5, 4.1.3.31
   H2O + oxaloacetate + propionyl-CoA(4-) ⇌ H(+) + (2R,3S)-2-methylcitrate + CoA  (intracellular)
   Genes: Sput200_3657
   KEGG R00931

16. 3-Hydroxypropionyl-CoA hydro-lyase (MNXR4458_i), EC 4.2.1.116, 4.2.1.17
   H2O + acryloyl-CoA(4-) ⇌ 3-hydroxypropanoyl-CoA(4-)  (intracellular)
   Genes: Sput200_0013 or Sput200_2483
   KEGG R03045

17. ATP:propanoate phosphotransferase (MNXR4375_i), EC 2.7.2.1, 2.7.2.15
   ATP + propionate ⇌ propanoyl phosphate + ADP  (intracellular)
   Genes: Sput200_2408
   KEGG R01353

18. Succinate:CoA ligase (ADP-forming) (MNXR4958_i), EC 6.2.1.4, 6.2.1.5
   ADP + phosphate + succinyl-CoA(5-) ⇌ CoA + succinate(2-) + ATP  (intracellular)
   Genes: Sput200_2291 or Sput200_2292
   KEGG R00405

19. Succinate:CoA ligase (GDP-forming) (MNXR55927_i), EC 6.2.1.4
   H(+) + CoA + succinate(2-) + GTP ⇌ GDP(2-) + phosphate + succinyl-CoA(5-)  (intracellular)
   Genes: Sput200_2291 or Sput200_2292
   KEGG R00432